One subsystem of AGORA2 Escherichia coli O157 H7 str TW14588, a genome-scale metabolic model of Escherichia coli O157 H7 str TW14588, version 2.01: 33 reactions and 42 genes.

reaction | equation | compartment | EC | gene rule | PMID
6-phospho-beta-glucosidase | Water + Salicin 6-phosphate -> 2-(Hydroxymethyl)phenol + D-Glucose 6-phosphate | cytosol | 3.2.1.86 | ESCCO14588_RS12725 | -
alpha-D-Glucose 6-phosphate ketol-isomerase | D-Glucose 6-phosphate <-> beta-D-glucose 6-phosphate | cytosol | 5.3.1.9 | ESCCO14588_RS18670 | -
beta-D-Glucose 6-phosphate ketol-isomerase | beta-D-glucose 6-phosphate <-> D-Fructose 6-phosphate | cytosol | 5.3.1.9 | ESCCO14588_RS18670 | -
Phosphofructokinase | ATP + D-Fructose 6-phosphate -> ADP + D-Fructose 1,6-bisphosphate + proton | cytosol | 2.7.1.11 | 502346.5.1760_22.peg or 502346.5.4971_23.peg | -
Fructose-Bisphosphate Aldolase | D-Fructose 1,6-bisphosphate <-> Dihydroxyacetone phosphate + Glyceraldehyde 3-phosphate | cytosol | 4.1.2.13 | 502346.5.2295_5.peg or 502346.5.3461_5.peg or 502346.5.4485_4.peg | -
Triose-Phosphate Isomerase | Dihydroxyacetone phosphate <-> Glyceraldehyde 3-phosphate | cytosol | 5.3.1.1 | 502346.5.1756_45.peg | -
Glyceraldehyde-3-Phosphate Dehydrogenase | Glyceraldehyde 3-phosphate + Nicotinamide adenine dinucleotide + hydrogenphosphate <-> 3-Phospho-D-glyceroyl phosphate + proton + Nicotinamide adenine dinucleotide - reduced | cytosol | 1.2.1.12, 1.2.1.59 | ESCCO14588_RS06320 or ESCCO14588_RS04305 | -
Acylphosphatase | 3-Phospho-D-glyceroyl phosphate + Water -> 3-Phospho-D-glycerate + proton + hydrogenphosphate | cytosol | 3.6.1.7 | ESCCO14588_RS25855 | -
Phosphoglycerate Kinase | 3-Phospho-D-glycerate + ATP <-> 3-Phospho-D-glyceroyl phosphate + ADP | cytosol | 2.7.2.3 | 502346.5.3460_30.peg | -
Phosphoglycerate Mutase | D-Glycerate 2-phosphate <-> 3-Phospho-D-glycerate | cytosol | 5.4.2.1, 5.4.2.11, 5.4.2.12 | 502346.5.1271_33.peg or 502346.5.2137_34.peg or 502346.5.405_33.peg | -
Fructose-Bisphosphatase | D-Fructose 1,6-bisphosphate + Water -> D-Fructose 6-phosphate + hydrogenphosphate | cytosol | 3.1.3.11 | 502346.5.1423_8.peg or 502346.5.1750_10.peg or 502346.5.3450_10.peg | -
Glucose-6-Phosphate Isomerase | D-Glucose 6-phosphate <-> D-Fructose 6-phosphate | cytosol | 5.3.1.9 | 502346.5.1641_27.peg | -
phosphoglucomutase | beta D-Glucose 1-phosphate <-> beta-D-glucose 6-phosphate | cytosol | 5.4.2.2 | ESCCO14588_RS03755 | -
Phosphoglucomutase | D-Glucose 1-phosphate <-> D-Glucose 6-phosphate | cytosol | 5.4.2.2, 5.4.2.5, 5.4.2.8 | ESCCO14588_RS24155 | -
Salicin 6 phosphate glucohydrolase | Water + Salicin 6-phosphate -> 2-(Hydroxymethyl)phenol + beta-D-glucose 6-phosphate | cytosol | 3.2.1.86 | ESCCO14588_RS11745 or ESCCO14588_RS12725 | -
Arbutin 6-phosphate glucohydrolase | Arbutin 6-phosphate + Water -> D-Glucose 6-phosphate + Hydroquinone | cytosol | 3.2.1.86 | ESCCO14588_RS12725 | -
Arbutin 6-phosphate glucohydrolase | Arbutin 6-phosphate + Water -> beta-D-glucose 6-phosphate + Hydroquinone | cytosol | 3.2.1.86 | ESCCO14588_RS11745 or ESCCO14588_RS12725 | -
Acetyl Coenzyme A Synthetase | Acetate + ATP + Coenzyme A -> Acetyl-CoA + AMP + Diphosphate | cytosol | 6.2.1.1 | ESCCO14588_RS18895 | -
pyruvate dehydrogenase (dihydrolipoamide) reversible | S-Acetyldihydrolipoamide + Coenzyme A <-> Acetyl-CoA + dihydrolipoamide | cytosol | 2.3.1.12 | ESCCO14588_RS21010 | -
pyruvate dehydrogenase (dihydrolipoamide dehydrogenase) | dihydrolipoamide + Nicotinamide adenine dinucleotide -> proton + lipoamide + Nicotinamide adenine dinucleotide - reduced | cytosol | 1.8.1.4 | ESCCO14588_RS21015 or ESCCO14588_RS21015 or ESCCO14588_RS22060 | -
alcohol dehydrogenase (ethanol) | Ethanol + Nicotinamide adenine dinucleotide <-> Acetaldehyde + proton + Nicotinamide adenine dinucleotide - reduced | cytosol | 1.1.1.1, 1.1.1.71 | ESCCO14588_RS22210 or ESCCO14588_RS02915 or ESCCO14588_RS04585 or ESCCO14588_RS16170 or ESCCO14588_RS19860 | -
6-phospho-beta-glucosidase | 6-Phospho-beta-D-glucosyl-(1,4)-D-glucose + Water -> D-Glucose 6-phosphate + D-glucose | cytosol | 3.2.1.86 | ESCCO14588_RS12725 | -
aldose 1-epimerase (glucose), reversible | beta D-glucose <-> D-glucose | cytosol | 5.1.3.3 | ESCCO14588_RS24505 | -
Hexokinase (D-Glucose:ATP) | ATP + D-glucose -> ADP + D-Glucose 6-phosphate + proton | cytosol | 2.7.1.1, 2.7.1.2 | ESCCO14588_RS10235 | -
Enolase | D-Glycerate 2-phosphate <-> Water + Phosphoenolpyruvate | cytosol | 4.2.1.11 | 502346.5.3623_3.peg | -
Pyruvate Kinase | ADP + proton + Phosphoenolpyruvate -> ATP + Pyruvate | cytosol | 2.7.1.40 | 502346.5.4822_36.peg or 502346.5.5019_36.peg | -
L-Lactate Dehydrogenase | L-lactate + Nicotinamide adenine dinucleotide <-> proton + Nicotinamide adenine dinucleotide - reduced + Pyruvate | cytosol | 1.1.1.27 | ESCCO14588_RS16250 | -
phosphoenolpyruvate synthase | ATP + Water + Pyruvate -> AMP + 2 proton + Phosphoenolpyruvate + hydrogenphosphate | cytosol | 2.7.9.2 | ESCCO14588_RS05920 | -
fructose-1-phosphate kinase | ATP + D-Fructose 1-phosphate -> ADP + D-Fructose 1,6-bisphosphate + proton | cytosol | 2.7.1.56 | ESCCO14588_RS08865 and unknown gene | -
Glucose-1-phosphatase, irreversible | D-Glucose 1-phosphate + Water -> D-glucose + hydrogenphosphate | cytosol | - | ESCCO14588_RS26280 | -
glucose-1-phosphate adenylyltransferase | ATP + D-Glucose 1-phosphate + proton -> ADP alpha-D-glucoside(2-) + Diphosphate | cytosol | 2.7.7.27 | ESCCO14588_RS15185 and unknown gene | -
ATPD-glucose 6-phosphotransferase | ATP + beta D-glucose -> ADP + beta-D-glucose 6-phosphate + proton | cytosol | 2.7.1.1 | ESCCO14588_RS10235 | -
Phosphofructokinase | ATP + D-Tagatose 6-phosphate -> ADP + proton + D-Tagatose 1,6-biphosphate | cytosol | 2.7.1.11 | (ESCCO14588_RS08865 and unknown gene) or ESCCO14588_RS18070 | -

Genes: ESCCO14588_RS12725, ESCCO14588_RS11745, ESCCO14588_RS18895, ESCCO14588_RS25855, ESCCO14588_RS22210, ESCCO14588_RS02915, ESCCO14588_RS04585, ESCCO14588_RS16170, ESCCO14588_RS19860, 502346.5.3623_3.peg, 502346.5.2295_5.peg, 502346.5.3461_5.peg, 502346.5.4485_4.peg, 502346.5.1423_8.peg, 502346.5.1750_10.peg, 502346.5.3450_10.peg, ESCCO14588_RS08865, ESCCO14588_RS26280, ESCCO14588_RS18670, ESCCO14588_RS24505, ESCCO14588_RS06320, ESCCO14588_RS04305, ESCCO14588_RS15185, ESCCO14588_RS10235, ESCCO14588_RS16250, ESCCO14588_RS21010, ESCCO14588_RS21015, ESCCO14588_RS22060, 502346.5.1760_22.peg, 502346.5.4971_23.peg, ESCCO14588_RS18070, 502346.5.1641_27.peg, 502346.5.3460_30.peg, 502346.5.1271_33.peg, 502346.5.2137_34.peg, 502346.5.405_33.peg, ESCCO14588_RS24155, ESCCO14588_RS03755, ESCCO14588_RS05920, 502346.5.4822_36.peg, 502346.5.5019_36.peg, 502346.5.1756_45.peg

Subsystem: Glycolysis/gluconeogenesis